Degradation of aromatic compounds - Pseudoalteromonas nigrifaciens
KEGG pathway png01220
Organism: Pseudoalteromonas nigrifaciens (Prokaryotes > Bacteria > other Gammaproteobacteria > Pseudoalteromonas)
Genes are placed on KEGG's reference pathway by orthology. The organism may not use every step.
Class: Pathway map

Microorganisms are known to be capable of degrading diverse chemical substances including man-made chemicals in the environment that are mostly aromatic compounds. This diagram illustrates combination patterns of reaction modules for biodegradation of aromatic compounds, consisting of three main types of ring dihydroxylation modules, followed by meta- or ortho-cleavage modules, together with an optional preprocessing module for converting methyl group to carboxyl group on the aromatic ring.

Catechol meta-cleavage, catechol => acetyl-CoA / 4-methylcatechol => propanoyl-CoA (module M00569, partly present):
Step 1: Catechol => 2-Hydroxymuconate semialdehyde. Catechol + Oxygen <=> 2-Hydroxymuconate semialdehyde (R00816, EC 1.13.11.2). Catalysed by catechol 2,3-dioxygenase: PNIG_a1423.
Step 2: 2-Hydroxymuconate semialdehyde => 2-Hydroxymuconate. Reaction R02762. No gene is listed for this step.
Step 3: 2-Hydroxymuconate <=> gamma-Oxalocrotonate (R03966, EC 5.3.2.6). Catalysed by 4-oxalocrotonate tautomerase: PNIG_a0230.
Step 4: gamma-Oxalocrotonate => 2-Hydroxy-2,4-pentadienoate. Reaction R02602. No gene is listed for this step.
Step 5: 2-Hydroxy-2,4-pentadienoate => 4-Hydroxy-2-oxopentanoate. 2-Hydroxy-2,4-pentadienoate + H2O <=> 4-Hydroxy-2-oxopentanoate (R02601, EC 4.2.1.80). Catalysed by 2-oxopent-4-enoate/cis-2-oxohex-4-enoate hydratase: bphH (PNIG_a2788).
Step 6: 4-Hydroxy-2-oxopentanoate => Pyruvate + Acetaldehyde. Acetaldehyde + Pyruvate <=> 4-Hydroxy-2-oxopentanoate (R00750, EC 4.1.3.39). Catalysed by 4-hydroxy-2-oxovalerate/4-hydroxy-2-oxohexanoate aldolase: bphI (PNIG_a2790).
Step 7: Acetaldehyde => Acetyl-CoA. Acetaldehyde + CoA + NAD+ <=> Acetyl-CoA + NADH + H+ (R00228, EC 1.2.1.10). Catalysed by acetaldehyde/propanal dehydrogenase: bphJ (PNIG_a2789).
Step 8: New starting compound: 4-Methylcatechol => 2-Hydroxy-5-methyl-cis,cis-muconic semialdehyde. 4-Methylcatechol + Oxygen <=> 2-Hydroxy-5-methyl-cis,cis-muconic semialdehyde (R05295, EC 1.13.11.2). Catalysed by catechol 2,3-dioxygenase: PNIG_a1423.
Step 9: 2-Hydroxy-5-methyl-cis,cis-muconic semialdehyde => 2-Hydroxy-5-methyl-cis,cis-muconate. Reaction R05353. No gene is listed for this step.
Step 10: 2-Hydroxy-5-methyl-cis,cis-muconate <=> 2-Oxo-5-methyl-cis-muconate (R05389, EC 5.3.2.6). Catalysed by 4-oxalocrotonate tautomerase: PNIG_a0230.
Step 11: 2-Oxo-5-methyl-cis-muconate => 2-Hydroxy-cis-hex-2,4-dienoate. Reaction R05374. No gene is listed for this step.
Step 12: 2-Hydroxy-cis-hex-2,4-dienoate => 4-Hydroxy-2-oxohexanoic acid. 2-Hydroxy-cis-hex-2,4-dienoate + H2O <=> 4-Hydroxy-2-oxohexanoic acid (R05864, EC 4.2.1.132). Catalysed by 2-oxopent-4-enoate/cis-2-oxohex-4-enoate hydratase: bphH.
Step 13: 4-Hydroxy-2-oxohexanoic acid => Pyruvate + Propanal. Propanal + Pyruvate <=> 4-Hydroxy-2-oxohexanoic acid (R05298, EC 4.1.3.43). Catalysed by 4-hydroxy-2-oxovalerate/4-hydroxy-2-oxohexanoate aldolase: bphI.
Step 14: Propanal => Propanoyl-CoA. Propanal + NAD+ + CoA <=> Propanoyl-CoA + NADH + H+ (R09097, EC 1.2.1.87). Catalysed by acetaldehyde/propanal dehydrogenase: bphJ.

Further reactions:
5-Carboxymethyl-2-hydroxymuconate <=> 5-Carboxy-2-oxohept-3-enedioate (R04379, EC 5.3.3.10). Catalysed by 5-carboxymethyl-2-hydroxymuconate isomerase: hpaF (PNIG_a0378).
2,3-Dihydroxytoluene => 2-Hydroxy-6-keto-2,4-heptadienoate. 2,3-Dihydroxytoluene + Oxygen <=> 2-Hydroxy-6-keto-2,4-heptadienoate (R04089, EC 1.13.11.2). Catalysed by catechol 2,3-dioxygenase: PNIG_a1423.
Phenol => 4-Hydroxybenzoate. 4-Hydroxybenzoate <=> Phenol + CO2 (R01238, EC 4.1.1.61). Catalysed by flavin prenyltransferase: ubiX (PNIG_a2975).
3,4-Dihydroxy-9,10-secoandrosta-1,3,5(10)-triene-9,17-dione => 3-Hydroxy-5,9,17-trioxo-4,5:9,10-disecoandrosta-1(10),2-dien-4-oate. 3,4-Dihydroxy-9,10-secoandrosta-1,3,5(10)-triene-9,17-dione + Oxygen <=> 3-Hydroxy-5,9,17-trioxo-4,5:9,10-disecoandrosta-1(10),2-dien-4-oate (R04597, EC 1.13.11.25). Catalysed by 3,4-dihydroxy-9,10-secoandrosta-1,3,5(10)-triene-9,17-dione 4,5-dioxygenase: hsaC (PNIG_a1084).
3-Hydroxy-5,9,17-trioxo-4,5:9,10-disecoandrosta-1(10),2-dien-4-oate => 3-[(3aS,4S,7aS)-7a-Methyl-1,5-dioxo-octahydro-1H-inden-4-yl]propanoate. 3-Hydroxy-5,9,17-trioxo-4,5:9,10-disecoandrosta-1(10),2-dien-4-oate + H2O <=> 3-[(3aS,4S,7aS)-7a-Methyl-1,5-dioxo-octahydro-1H-inden-4-yl]propanoate + (2Z,4Z)-2-Hydroxyhexa-2,4-dienoate (R09883, EC 3.7.1.17). Catalysed by 4,5:9,10-diseco-3-hydroxy-5,9,17-trioxoandrosta-1(10),2-diene-4-oate hydrolase: hsaD (PNIG_a1077).
3-Vinylcatechol => 2-Hydroxy-6-oxoocta-2,4,7-trienoate. 3-Vinylcatechol + Oxygen <=> 2-Hydroxy-6-oxoocta-2,4,7-trienoate (R05404, EC 1.13.11.2). Catalysed by catechol 2,3-dioxygenase: PNIG_a1423.
1-Hydroxymethylnaphthalene => 1-Naphthaldehyde. 1-Hydroxymethylnaphthalene + NAD+ <=> 1-Naphthaldehyde + NADH + H+ (R06917, EC 1.1.1.1). Catalysed by S-(hydroxymethyl)glutathione dehydrogenase / alcohol dehydrogenase: frmA (PNIG_a1849), frmA (PNIG_a2881); alcohol dehydrogenase, propanol-preferring: adhP (PNIG_b0688).
(2-Naphthyl)methanol => 2-Naphthaldehyde. (2-Naphthyl)methanol + NAD+ <=> 2-Naphthaldehyde + NADH + H+ (R06927, EC 1.1.1.1). Catalysed by S-(hydroxymethyl)glutathione dehydrogenase / alcohol dehydrogenase: frmA; alcohol dehydrogenase, propanol-preferring: adhP.
